A KEGG organism pathway
Organism: Francisella tularensis subsp. tularensis TIGB03 (Prokaryotes > Bacteria > other Gammaproteobacteria > Francisella)
Genes are placed on KEGG's reference pathway by orthology. The organism may not use every step.

## Reactions
- Sulfate <=> Adenylyl sulfate. ATP + Sulfate <=> Diphosphate + Adenylyl sulfate (R00529, EC 2.7.7.4). Catalysed by sulfate adenylyltransferase subunit 1: cysN (FTU_1090).
- Thiosulfate => Sulfite. Thiosulfate + Cyanide ion <=> Sulfite + Thiocyanate (R01931, EC 2.8.1.1). Catalysed by thiosulfate/3-mercaptopyruvate sulfurtransferase: glpe (FTU_1750).

Name of this pathway: Sulfur metabolism - Francisella tularensis subsp. tularensis TIGB03
KEGG pathway ftg00920
Class: Metabolism > Energy metabolism
